EMBL GEMs Atopobium parvulum DSM 20469: Murein Biosynthesis
Organism: Atopobium parvulum DSM 20469
3 reactions and 3 genes.
The model file names no subsystems; reactions are grouped by the subsystem or pathway that their identifiers have in BiGG, VMH, KEGG or MetaCyc, so a group may be only a fragment of its pathway.

1. Murein polymerizing transglycosylase (MPTG)
   2 Undecaprenyl-diphospho-N-acetylmuramoyl-(N-acetylglucosamine)-L-ala-D-glu-meso-2,6-diaminopimeloyl-D-ala-D-ala [cytosol] -> 2 H+ [cytosol] + 2 Undecaprenyl diphosphate [cytosol] + Two linked disacharide pentapeptide murein units (uncrosslinked, middle of chain) [periplasm]
   Genes: APAR_RS02465 [WP_012808569_1] or APAR_RS05190 [WP_012809096_1]

2. Murein D,D-carboxypeptidase (murein5p5p) (periplasm) (MDDCP3pp), EC 3.4.16.4
   H2O + Two linked disacharide pentapeptide murein units (uncrosslinked, middle of chain) -> D-Alanine + Two linked disacharide pentapeptide and tetrapeptide murein units (uncrosslinked, middle of chain)  (periplasm)
   Genes: APAR_RS03865 [WP_012808836_1]

3. Murein D,D-carboxypeptidase (murein5p4p) (periplasm) (MDDCP4pp), EC 3.4.16.4
   H2O + Two linked disacharide pentapeptide and tetrapeptide murein units (uncrosslinked, middle of chain) -> D-Alanine + Two linked disacharide tetrapeptide murein units (uncrosslinked, middle of chain)  (periplasm)
   Genes: APAR_RS03865 [WP_012808836_1]